Citrate cycle (TCA cycle) - Bartonella sp. Raccoon60
KEGG pathway barr00020
Organism: Bartonella sp. Raccoon60 (Prokaryotes > Bacteria > Alphaproteobacteria > Bartonella)
The steps and any description are KEGG's general ones. This genome's genes are matched to them by orthology.
Class: Metabolism > Carbohydrate metabolism

The citrate cycle (TCA cycle, Krebs cycle) is an important aerobic pathway for the final steps of the oxidation of carbohydrates and fatty acids. The cycle starts with acetyl-CoA, the activated form of acetate, derived from glycolysis and pyruvate oxidation for carbohydrates and from beta oxidation of fatty acids. The two-carbon acetyl group in acetyl-CoA is transferred to the four-carbon compound of oxaloacetate to form the six-carbon compound of citrate. In a series of reactions two carbons in citrate are oxidized to CO2 and the reaction pathway supplies NADH for use in the oxidative phosphorylation and other metabolic processes. The pathway also supplies important precursor metabolites including 2-oxoglutarate. At the end of the cycle the remaining four-carbon part is transformed back to oxaloacetate. According to the genome sequence data, many organisms seem to lack genes for the full cycle, but contain genes for specific segments.

Citrate cycle (TCA cycle, Krebs cycle) (module M00009, complete in this genome):
1. Acetyl-CoA + Oxaloacetate <=> Citrate. Citrate + CoA <=> Acetyl-CoA + H2O + Oxaloacetate (R00351, EC 2.3.3.1). Catalysed by citrate synthase: Bra60_004910.
2. Citrate <=> Isocitrate. Citrate <=> cis-Aconitate + H2O (R01325, EC 4.2.1.3). Catalysed by aconitate hydratase A / 2-methylisocitrate dehydratase: Bra60_014550. Then: Isocitrate <=> cis-Aconitate + H2O (R01900, EC 4.2.1.3). Catalysed by aconitate hydratase A / 2-methylisocitrate dehydratase: Bra60_014550. Alternatively: Citrate <=> Isocitrate (R01324, EC 4.2.1.3). Catalysed by aconitate hydratase A / 2-methylisocitrate dehydratase: Bra60_014550.
3. Isocitrate => 2-Oxoglutarate. Isocitrate + NADP+ <=> Oxalosuccinate + NADPH + H+ (R01899, EC 1.1.1.42). Catalysed by isocitrate dehydrogenase: Bra60_007100. Then: Oxalosuccinate <=> 2-Oxoglutarate + CO2 (R00268, EC 1.1.1.42). Catalysed by isocitrate dehydrogenase: Bra60_007100. Alternatively: Isocitrate + NADP+ <=> 2-Oxoglutarate + CO2 + NADPH + H+ (R00267, EC 1.1.1.42). Catalysed by isocitrate dehydrogenase: Bra60_007100.
4. 2-Oxoglutarate + Enzyme N6-(lipoyl)lysine => [Dihydrolipoyllysine-residue succinyltransferase] S-succinyldihydrolipoyllysine. 2-Oxoglutarate + Thiamin diphosphate <=> 3-Carboxy-1-hydroxypropyl-ThPP + CO2 (R00621, EC 1.2.4.2). Catalysed by 2-oxoglutarate dehydrogenase E1 component: Bra60_013320. Then: 3-Carboxy-1-hydroxypropyl-ThPP + Enzyme N6-(lipoyl)lysine <=> [Dihydrolipoyllysine-residue succinyltransferase] S-succinyldihydrolipoyllysine + Thiamin diphosphate (R03316, EC 1.2.4.2). Catalysed by 2-oxoglutarate dehydrogenase E1 component: Bra60_013320. Alternatively: 2-Oxoglutarate + Enzyme N6-(lipoyl)lysine <=> [Dihydrolipoyllysine-residue succinyltransferase] S-succinyldihydrolipoyllysine + CO2 (R01700, EC 1.2.4.2). Catalysed by 2-oxoglutarate dehydrogenase E1 component: Bra60_013320.
5. [Dihydrolipoyllysine-residue succinyltransferase] S-succinyldihydrolipoyllysine <=> Succinyl-CoA + Enzyme N6-(dihydrolipoyl)lysine. Succinyl-CoA + Enzyme N6-(dihydrolipoyl)lysine <=> CoA + [Dihydrolipoyllysine-residue succinyltransferase] S-succinyldihydrolipoyllysine (R02570, EC 2.3.1.61). Catalysed by 2-oxoglutarate dehydrogenase E2 component (dihydrolipoamide succinyltransferase): Bra60_013310.
6. Enzyme N6-(dihydrolipoyl)lysine <=> Enzyme N6-(lipoyl)lysine. Enzyme N6-(dihydrolipoyl)lysine + NAD+ <=> Enzyme N6-(lipoyl)lysine + NADH + H+ (R07618, EC 1.8.1.4). Catalysed by dihydrolipoyl dehydrogenase: Bra60_007630, Bra60_013300.
7. Succinyl-CoA <=> Succinate. ATP + Succinate + CoA <=> ADP + Orthophosphate + Succinyl-CoA (R00405, EC 6.2.1.5). Catalysed by succinyl-CoA synthetase alpha subunit: Bra60_013330; succinyl-CoA synthetase beta subunit: Bra60_013340.
8. Succinate <=> Fumarate. Quinone + Succinate <=> Hydroquinone + Fumarate (R02164, EC 1.3.5.1). Catalysed by succinate dehydrogenase flavoprotein subunit: Bra60_012640; succinate dehydrogenase iron-sulfur subunit: Bra60_012630; succinate dehydrogenase cytochrome b subunit: Bra60_012660; succinate dehydrogenase membrane anchor subunit: Bra60_012650.
9. Fumarate <=> (S)-Malate. (S)-Malate <=> Fumarate + H2O (R01082, EC 4.2.1.2). Catalysed by fumarate hydratase, class II: Bra60_010970, Bra60_011260.
10. (S)-Malate <=> Oxaloacetate. (S)-Malate + NAD+ <=> Oxaloacetate + NADH + H+ (R00342, EC 1.1.1.37). Catalysed by malate dehydrogenase: Bra60_013350.

Pyruvate oxidation, pyruvate => acetyl-CoA (module M00307, complete in this genome):
1. Pyruvate + Thiamin diphosphate => 2-(alpha-Hydroxyethyl)thiamine diphosphate. Pyruvate + Thiamin diphosphate <=> 2-(alpha-Hydroxyethyl)thiamine diphosphate + CO2 (R00014, EC 1.2.4.1). Catalysed by pyruvate dehydrogenase E1 component subunit alpha: Bra60_007660; pyruvate dehydrogenase E1 component subunit beta: Bra60_007650.
2. 2-(alpha-Hydroxyethyl)thiamine diphosphate + Enzyme N6-(lipoyl)lysine <=> [Dihydrolipoyllysine-residue acetyltransferase] S-acetyldihydrolipoyllysine + Thiamin diphosphate (R03270, EC 1.2.4.1). Catalysed by pyruvate dehydrogenase E1 component subunit alpha: Bra60_007660; pyruvate dehydrogenase E1 component subunit beta: Bra60_007650.
3. [Dihydrolipoyllysine-residue acetyltransferase] S-acetyldihydrolipoyllysine <=> Acetyl-CoA + Enzyme N6-(dihydrolipoyl)lysine. Acetyl-CoA + Enzyme N6-(dihydrolipoyl)lysine <=> CoA + [Dihydrolipoyllysine-residue acetyltransferase] S-acetyldihydrolipoyllysine (R02569, EC 2.3.1.12). Catalysed by pyruvate dehydrogenase E2 component (dihydrolipoyllysine-residue acetyltransferase): Bra60_007640.
* Alternative to steps 1-3: Pyruvate => Acetyl-CoA. Pyruvate + CoA + NAD+ <=> Acetyl-CoA + CO2 + NADH + H+ (R00209, EC 1.2.1.104). Catalysed by pyruvate dehydrogenase E1 component subunit alpha: Bra60_007660; pyruvate dehydrogenase E1 component subunit beta: Bra60_007650; dihydrolipoyl dehydrogenase: Bra60_007630, Bra60_013300; pyruvate dehydrogenase E2 component (dihydrolipoyllysine-residue acetyltransferase): Bra60_007640.
4. Enzyme N6-(dihydrolipoyl)lysine <=> Enzyme N6-(lipoyl)lysine. Reaction R07618 (Bra60_007630, Bra60_013300), as in step 6 of module M00009.

Modules complete in this genome:
* Citrate cycle, first carbon oxidation, oxaloacetate => 2-oxoglutarate (M00010)
* Citrate cycle, second carbon oxidation, 2-oxoglutarate => oxaloacetate (M00011)
* Citrate cycle (TCA cycle, Krebs cycle) (M00009)
* Pyruvate oxidation, pyruvate => acetyl-CoA (M00307)
